Path2Models BMID000000142605: Pentose phosphate pathway
Organism: Helicobacter pylori Shi417
18 reactions and 14 genes.
The model assigns no subsystems; reactions are grouped by the KEGG pathway of their KEGG reaction, so a group may be only a fragment of its pathway. Arrows are two-way because the pipeline did not curate directions.

1. D-fructose-1,6-bisphosphate D-glyceraldehyde-3-phosphate-lyase (glycerone-phosphate-forming), EC 4.1.2.13
   D-fructofuranose 1,6-bisphosphate(4-) <-> D-glyceraldehyde 3-phosphate + glycerone phosphate  (intracellular)
   Genes: HPSH417_00865

2. 2-dehydro-3-deoxy-D-gluconate-6-phosphate D-glyceraldehyde-3-phosphate-lyase, EC 4.1.2.-, 4.1.2.14
   pyruvate + D-glyceraldehyde 3-phosphate <-> 2-dehydro-3-deoxy-6-phosphonato-D-gluconate(3-)  (intracellular)
   Genes: HPSH417_05185

3. 6-Phospho-D-gluconate hydro-lyase(2-dehydro-3-deoxy-6-phospho-D-gluconate-forming), EC 4.2.1.12
   H2O + 2-dehydro-3-deoxy-6-phosphonato-D-gluconate(3-) <-> 6-phosphonatooxy-D-gluconate  (intracellular)
   Genes: HPSH417_05190

4. 6-Phospho-D-glucono-1,5-lactone lactonohydrolase, EC 3.1.1.31
   H2O + 6-O-phosphono-D-glucono-1,5-lactone <-> H(+) + 6-phosphonatooxy-D-gluconate  (intracellular)
   Genes: HPSH417_05200

5. Sedoheptulose-7-phosphate:D-glyceraldehyde-3-phosphate glycolaldehyde transferase, EC 2.2.1.1
   sedoheptulose 7-phosphate(2-) + D-glyceraldehyde 3-phosphate <-> D-xylulose 5-phosphate(2-) + D-ribose 5-phosphate  (intracellular)
   Genes: HPSH417_01800

6. ATP:D-ribose-5-phosphate diphosphotransferase, EC 2.7.6.1
   H(+) + AMP + 5-phosphoribosyl diphosphate <-> ATP + D-ribose 5-phosphate  (intracellular)
   Genes: HPSH417_03580

7. D-Ribose 1,5-phosphomutase, EC 5.4.2.2, 5.4.2.7
   alpha-D-ribose 1-phosphate(2-) <-> D-ribose 5-phosphate  (intracellular)
   Genes: HPSH417_05775 or HPSH417_06265

8. D-ribose-5-phosphate aldose-ketose-isomerase, EC 5.3.1.20, 5.3.1.6
   D-ribulose 5-phosphate(2-) <-> D-ribose 5-phosphate  (intracellular)
   Genes: HPSH417_02755

9. D-Ribulose-5-phosphate 3-epimerase, EC 5.1.3.1
   D-xylulose 5-phosphate(2-) <-> D-ribulose 5-phosphate(2-)  (intracellular)
   Genes: HPSH417_07745

10. D-Fructose 6-phosphate:D-glyceraldehyde-3-phosphate glycolaldehyde transferase, EC 2.2.1.1
   D-xylulose 5-phosphate(2-) + D-erythrose 4-phosphate(2-) <-> D-glyceraldehyde 3-phosphate + beta-D-fructofuranose 6-phosphate(2-)  (intracellular)
   Genes: HPSH417_01800

11. sedoheptulose-7-phosphate:D-glyceraldehyde-3-phosphate glyceronetransferase, EC 2.2.1.2
   D-erythrose 4-phosphate(2-) + beta-D-fructofuranose 6-phosphate(2-) <-> sedoheptulose 7-phosphate(2-) + D-glyceraldehyde 3-phosphate  (intracellular)
   Genes: HPSH417_07295

12. D-Fructose-1,6-bisphosphate 1-phosphohydrolase, EC 3.1.3.11
   H2O + D-fructofuranose 1,6-bisphosphate(4-) <-> beta-D-fructofuranose 6-phosphate(2-) + phosphate  (intracellular)
   Genes: HPSH417_07750

13. alpha-D-Glucose 6-phosphate ketol-isomerase, EC 5.3.1.9
   beta-D-fructofuranose 6-phosphate(2-) <-> alpha-D-glucose 6-phosphate(2-)  (intracellular)
   Genes: HPSH417_05710

14. alpha-D-Glucose 6-phosphate ketol-isomerase, EC 5.1.3.15, 5.3.1.9
   alpha-D-glucose 6-phosphate(2-) <-> beta-D-glucose 6-phosphate(2-)  (intracellular)
   Genes: HPSH417_05710

15. D-glucose-6-phosphate:NADP+ 1-oxidoreductase, EC 1.1.1.49
   H(+) + 6-O-phosphono-D-glucono-1,5-lactone + NADPH <-> NADP(+) + beta-D-glucose 6-phosphate(2-)  (intracellular)
   Genes: HPSH417_05195

16. ATP:D-fructose-6-phosphate 1-phosphotransferase, EC 2.7.1.11
   H(+) + D-fructofuranose 1,6-bisphosphate(4-) + ADP <-> ATP + beta-D-fructofuranose 6-phosphate(2-)  (intracellular)
   Genes: HPSH417_07750

17. ADP:D-fructose-6-phosphate 1-phosphotransferase, EC 2.7.1.146
   H(+) + AMP + D-fructofuranose 1,6-bisphosphate(4-) <-> ADP + beta-D-fructofuranose 6-phosphate(2-)  (intracellular)
   Genes: HPSH417_07750

18. 2-deoxy-D-ribose 1-phosphate 1,5-phosphomutase, EC 5.4.2.7
   2-deoxy-alpha-D-ribose 1-phosphate(2-) <-> 2-deoxy-D-ribofuranose 5-phosphate(2-)  (intracellular)
   Genes: HPSH417_05775